AGORA2 Erysipelotrichaceae bacterium 21 3: Thiamine metabolism
Organism: Erysipelotrichaceae bacterium 21 3
8 reactions and 6 genes.

reaction | equation | compartment | EC | gene rule | PMID
4-amino-5-hydroxymethyl-2-methylpyrimidine synthetase | 5-amino-1-(5-phospho-D-ribosyl)imidazole + Water → 4-Amino-5-hydroxymethyl-2-methylpyrimidine + glycolaldehyde + 0.5 O2 + hydrogenphosphate | cytosol | - | HMPREF0982_RS19455 | -
hydroxymethylpyrimidine kinase (ATP) | 4-Amino-5-hydroxymethyl-2-methylpyrimidine + ATP → 4-Amino-2-methyl-5-phosphomethylpyrimidine + ADP + proton | cytosol | 2.7.1.49 | HMPREF0982_RS07435 | -
phosphomethylpyrimidine kinase | 4-Amino-2-methyl-5-phosphomethylpyrimidine + ATP → 2-Methyl-4-amino-5-hydroxymethylpyrimidine diphosphate + ADP | cytosol | 2.7.4.7 | HMPREF0982_RS07435 | -
thiamine-phosphate diphosphorylase | 2-Methyl-4-amino-5-hydroxymethylpyrimidine diphosphate + 4-Methyl-5-(2-phosphoethyl)-thiazole + proton → Diphosphate + Thiamin monophosphate | cytosol | 2.5.1.3 | HMPREF0982_RS11485 | -
4-amino-2-methyl-5-phosphomethylpyrimidine synthetase | 5-amino-1-(5-phospho-D-ribosyl)imidazole + Water + Nicotinamide adenine dinucleotide → 4-Amino-2-methyl-5-phosphomethylpyrimidine + 2 Formate + 3 proton + Nicotinamide adenine dinucleotide - reduced | cytosol | - | - | -
hydroxyethylthiazole kinase | 4-Methyl-5-(2-hydroxyethyl)-thiazole + ATP → 4-Methyl-5-(2-phosphoethyl)-thiazole + ADP + proton | cytosol | 2.7.1.50 | HMPREF0982_RS11480 | -
thiazole phosphate synthesis | ATP + L-cysteine + 1-deoxy-D-xylulose 5-phosphate + L-tyrosine → 4-Hydroxy-benzyl alcohol + 4-Methyl-5-(2-phosphoethyl)-thiazole + L-alanine + AMP + Carbon dioxide + Water + proton + Diphosphate | cytosol | - | unknown genes and HMPREF0982_RS01020 and unknown gene | -
Thiamin Pyrophosphokinase (Ec 2.7.6.2) | ATP + Thiamin → AMP + proton + Thiamine diphosphate | cytosol | 2.7.6.2 | HMPREF0982_RS04010 | -

Genes: HMPREF0982_RS19455, HMPREF0982_RS11480, HMPREF0982_RS07435, HMPREF0982_RS01020, HMPREF0982_RS04010, HMPREF0982_RS11485